# Integrated stress response (ISR) signaling pathway - Alteromonas sp. 4B03
KEGG pathway alts04156
Organism: Alteromonas sp. 4B03 (Prokaryotes > Bacteria > other Gammaproteobacteria > Alteromonas)
Derived from the reference map by orthology, which does not show that the pathway is active here.
Only part of this genome's gene assignments is listed here.
Class: Cellular Processes > Cell growth and death

Genes:
- dnaK (VYL94_06815): molecular chaperone DnaK [K04043]
- groL (VYL94_19295): chaperonin GroEL [K04077; EC 5.6.1.7]
